# Biosynthesis of secondary metabolites - Nakaseomyces glabratus (part 3 of 3)
KEGG pathway cgr01110
Organism: Nakaseomyces glabratus (Eukaryotes > Fungi > Ascomycetes > Saccharomycetes)
Projected from a reference pathway through KEGG orthologs, so not all of it need apply to this organism.

Further reactions
  D-Ribulose 5-phosphate <=> D-Xylulose 5-phosphate (R01529, EC 5.1.3.1). Catalysed by ribulose-phosphate 3-epimerase: GVI51_L05335 (2890792).
  4-Hydroxy-3-polyprenylbenzoate <=> 3,4-Dihydroxy-5-polyprenylbenzoate. 4-Hydroxy-3-polyprenylbenzoate + 2 Reduced [2Fe-2S] ferredoxin + Oxygen + 2 H+ <=> 3,4-Dihydroxy-5-polyprenylbenzoate + 2 Oxidized [2Fe-2S] ferredoxin + H2O (R08770, EC 1.14.15.45). Catalysed by 4-hydroxy-3-polyprenylbenzoate 5-hydroxylase / 2-methoxy-6-polyprenylphenol 4-hydroxylase: GVI51_F07799 (2887765).
  3,4-Dihydroxy-5-polyprenylbenzoate <=> 3-Methoxy-4-hydroxy-5-polyprenylbenzoate. 3,4-Dihydroxy-5-polyprenylbenzoate + S-Adenosyl-L-methionine <=> 3-Methoxy-4-hydroxy-5-polyprenylbenzoate + S-Adenosyl-L-homocysteine (R08771, EC 2.1.1.114). Catalysed by polyprenyldihydroxybenzoate methyltransferase / 3-demethylubiquinol 3-O-methyltransferase: GVI51_I07425 (2888978).
  3-Methoxy-4-hydroxy-5-polyprenylbenzoate <=> 2-Polyprenyl-6-methoxyphenol. 3-Methoxy-4-hydroxy-5-polyprenylbenzoate <=> 2-Polyprenyl-6-methoxyphenol + CO2 (R08772, EC 4.1.1.130). Catalysed by 4-hydroxy-3-methoxy-5-polyprenylbenzoate decarboxylase: GVI51_F05049 (2887684).
  2-Polyprenyl-6-methoxyphenol <=> 2-Polyprenyl-6-methoxy-1,4-benzoquinone. 2-Polyprenyl-6-methoxyphenol + Oxygen <=> 2-Polyprenyl-6-methoxy-1,4-benzoquinone + H2O (R08773, EC 1.14.13.-). Catalysed by 4-hydroxy-3-polyprenylbenzoate 5-hydroxylase / 2-methoxy-6-polyprenylphenol 4-hydroxylase: GVI51_F07799.
  2-Polyprenyl-6-methoxy-1,4-benzoquinone <=> 2-Polyprenyl-3-methyl-6-methoxy-1,4-benzoquinone. 2-Polyprenyl-6-methoxy-1,4-benzoquinone + S-Adenosyl-L-methionine <=> 2-Polyprenyl-3-methyl-6-methoxy-1,4-benzoquinone + S-Adenosyl-L-homocysteine (R08774). Catalysed by 2-methoxy-6-polyprenyl-1,4-benzoquinol methylase: GVI51_J06567.
  2-Polyprenyl-3-methyl-6-methoxy-1,4-benzoquinone <=> 2-Polyprenyl-3-methyl-5-hydroxy-6-methoxy-1,4-benzoquinone. 2-Polyprenyl-3-methyl-6-methoxy-1,4-benzoquinone + Reduced acceptor + Oxygen <=> 2-Polyprenyl-3-methyl-5-hydroxy-6-methoxy-1,4-benzoquinone + Acceptor + H2O (R08775, EC 1.14.13.-). Catalysed by 3-demethoxyubiquinol 3-hydroxylase: GVI51_K10109.
  2-Polyprenyl-3-methyl-5-hydroxy-6-methoxy-1,4-benzoquinone <=> Ubiquinone. 2-Polyprenyl-3-methyl-5-hydroxy-6-methoxy-1,4-benzoquinone + S-Adenosyl-L-methionine <=> Ubiquinone + S-Adenosyl-L-homocysteine (R08781, EC 2.1.1.64). Catalysed by polyprenyldihydroxybenzoate methyltransferase / 3-demethylubiquinol 3-O-methyltransferase: GVI51_I07425.
  2-Polyprenyl-3-methyl-6-methoxy-1,4-benzoquinone <=> 2-Polyprenyl-3-methyl-5-hydroxy-6-methoxy-1,4-benzoquinone. 2-Polyprenyl-3-methyl-6-methoxy-1,4-benzoquinone + NADH + Oxygen <=> 2-Polyprenyl-3-methyl-5-hydroxy-6-methoxy-1,4-benzoquinone + NAD+ + H2O (R13408, EC 1.14.13.253). Catalysed by 3-demethoxyubiquinone 3-hydroxylase (NADH): GVI51_K10109.
  D-Fructose 6-phosphate <=> D-Fructose 1,6-bisphosphate. ATP + D-Fructose 6-phosphate <=> ADP + D-Fructose 1,6-bisphosphate (R00756, EC 2.7.1.11). Catalysed by 6-phosphofructokinase 1: PFK1 (2887882), GVI51_I05467 (2889342), PFK2 (2891046).
  D-Fructose 1,6-bisphosphate <=> Glycerone phosphate + D-Glyceraldehyde 3-phosphate (R01068, EC 4.1.2.13). Catalysed by fructose-bisphosphate aldolase, class II: FBA1 (2890854).
  D-Glyceraldehyde 3-phosphate <=> Glycerone phosphate (R01015, EC 5.3.1.1). Catalysed by triosephosphate isomerase (TIM): TPI1 (2888881).
  D-Glyceraldehyde 3-phosphate <=> 3-Phospho-D-glyceroyl phosphate. D-Glyceraldehyde 3-phosphate + Orthophosphate + NAD+ <=> 3-Phospho-D-glyceroyl phosphate + NADH + H+ (R01061, EC 1.2.1.12). Catalysed by glyceraldehyde 3-phosphate dehydrogenase (phosphorylating): TDH3 (2888036), GVI51_J00341 (2889895).
  D-Glyceraldehyde 3-phosphate + D-Fructose 6-phosphate <=> D-Erythrose 4-phosphate + D-Xylulose 5-phosphate. D-Fructose 6-phosphate + D-Glyceraldehyde 3-phosphate <=> D-Erythrose 4-phosphate + D-Xylulose 5-phosphate (R01067, EC 2.2.1.1). Catalysed by transketolase: TKL1 (2887198).
  D-Glyceraldehyde 3-phosphate + Sedoheptulose 7-phosphate <=> D-Xylulose 5-phosphate + D-Ribose 5-phosphate. Sedoheptulose 7-phosphate + D-Glyceraldehyde 3-phosphate <=> D-Ribose 5-phosphate + D-Xylulose 5-phosphate (R01641, EC 2.2.1.1). Catalysed by transketolase: TKL1.
  D-Ribose 5-phosphate <=> 5-Phospho-alpha-D-ribose 1-diphosphate. ATP + D-Ribose 5-phosphate <=> AMP + 5-Phospho-alpha-D-ribose 1-diphosphate (R01049, EC 2.7.6.1). Catalysed by ribose-phosphate pyrophosphokinase: GVI51_C04939 (2886791), GVI51_D00429 (2887109), GVI51_I05269 (2889113), GVI51_K02387 (2890262).
  D-Ribose 5-phosphate <=> D-Ribulose 5-phosphate (R01056, EC 5.3.1.6). Catalysed by ribose 5-phosphate isomerase A: GVI51_L03553 (2890542).
  D-Glyceraldehyde 3-phosphate + Sedoheptulose 7-phosphate <=> D-Erythrose 4-phosphate + D-Fructose 6-phosphate. Sedoheptulose 7-phosphate + D-Glyceraldehyde 3-phosphate <=> D-Erythrose 4-phosphate + D-Fructose 6-phosphate (R08575, EC 2.2.1.2). Catalysed by transaldolase: TAL1 (2886600), GVI51_K04081 (2890049).
  D-Fructose 6-phosphate <=> D-Fructose 1,6-bisphosphate. D-Fructose 1,6-bisphosphate + H2O <=> D-Fructose 6-phosphate + Orthophosphate (R00762, EC 3.1.3.11). Catalysed by fructose-1,6-bisphosphatase I: GVI51_H04785 (2888566), GVI51_I03751 (2889097).
  L-2-Aminoadipate <=> 2-Oxoadipate. L-2-Aminoadipate + 2-Oxoglutarate <=> 2-Oxoadipate + L-Glutamate (R01939, EC 2.6.1.39). Catalysed by aromatic amino acid aminotransferase I / 2-aminoadipate transaminase: ARO8.
  2-Oxoadipate <=> Glutaryl-CoA. 2-Oxoadipate + CoA + NAD+ <=> Glutaryl-CoA + CO2 + NADH + H+ (R01933, EC 1.2.1.-). Catalysed by dihydrolipoyl dehydrogenase: IRC15; 2-oxoglutarate dehydrogenase E2 component (dihydrolipoamide succinyltransferase): GVI51_E01067.
  L-2-Aminoadipate <=> L-2-Aminoadipate adenylate. L-2-Aminoadipate + ATP <=> L-2-Aminoadipate adenylate + Diphosphate (R03098, EC 1.2.1.95). Catalysed by L-2-aminoadipate reductase: GVI51_K07667 (2890361).
  L-2-Aminoadipate adenylate <=> alpha-Aminoadipoyl-S-acyl enzyme. L-2-Aminoadipate adenylate + Holo-Lys2 <=> alpha-Aminoadipoyl-S-acyl enzyme + AMP (R04863, EC 1.2.1.95). Catalysed by L-2-aminoadipate reductase: GVI51_K07667.
  alpha-Aminoadipoyl-S-acyl enzyme <=> L-2-Aminoadipate 6-semialdehyde. alpha-Aminoadipoyl-S-acyl enzyme + NADPH + H+ <=> L-2-Aminoadipate 6-semialdehyde + Holo-Lys2 + NADP+ (R04390, EC 1.2.1.95). Catalysed by L-2-aminoadipate reductase: GVI51_K07667.
  N6-(L-1,3-Dicarboxypropyl)-L-lysine <=> L-Lysine. N6-(L-1,3-Dicarboxypropyl)-L-lysine + NAD+ + H2O <=> L-Lysine + 2-Oxoglutarate + NADH + H+ (R00715, EC 1.5.1.7). Catalysed by saccharopine dehydrogenase (NAD+, L-lysine forming): GVI51_F06479 (2887663).
  L-2-Aminoadipate 6-semialdehyde <=> N6-(L-1,3-Dicarboxypropyl)-L-lysine. N6-(L-1,3-Dicarboxypropyl)-L-lysine + NADP+ + H2O <=> L-Glutamate + L-2-Aminoadipate 6-semialdehyde + NADPH + H+ (R02315, EC 1.5.1.10). Catalysed by saccharopine dehydrogenase (NADP+, L-glutamate forming): LYS9 (2886722).
  S-Adenosyl-L-methionine <=> S-Adenosylmethioninamine. S-Adenosyl-L-methionine + H+ <=> S-Adenosylmethioninamine + CO2 (R00178, EC 4.1.1.50). Catalysed by S-adenosylmethionine decarboxylase: SPE2 (2888575).
  L-Arginine <=> Urea + L-Ornithine. L-Arginine + H2O <=> L-Ornithine + Urea (R00551, EC 3.5.3.1). Catalysed by arginase: GVI51_J06919 (2889631).
  Urea <=> Urea-1-carboxylate. ATP + Urea + HCO3- <=> ADP + Orthophosphate + Urea-1-carboxylate (R00774, EC 6.3.4.6). Catalysed by urea carboxylase / allophanate hydrolase: DUR1 (2891634).
  Urea-1-carboxylate <=> CO2. Urea-1-carboxylate + H2O <=> 2 CO2 + 2 Ammonia (R00005, EC 3.5.1.54). Catalysed by urea carboxylase / allophanate hydrolase: DUR1.
  Prephenate <=> 3-(4-Hydroxyphenyl)pyruvate. Prephenate + NADP+ <=> 3-(4-Hydroxyphenyl)pyruvate + CO2 + NADPH + H+ (R01730, EC 1.3.1.13). Catalysed by prephenate dehydrogenase (NADP+): GVI51_M05973 (2891656).
  Isocitrate <=> 2-Oxoglutarate. Isocitrate + NAD+ <=> 2-Oxoglutarate + CO2 + NADH + H+ (R00709, EC 1.1.1.41). Catalysed by isocitrate dehydrogenase (NAD+): IDH1 (2887990), IDH2 (2889192).
  Isocitrate <=> Oxalosuccinate. Isocitrate + NADP+ <=> Oxalosuccinate + NADPH + H+ (R01899, EC 1.1.1.42). Catalysed by isocitrate dehydrogenase: GVI51_B04829 (2886496), IDP1 (2887212), GVI51_H03443 (2888820).
  Oxalosuccinate <=> 2-Oxoglutarate. Oxalosuccinate <=> 2-Oxoglutarate + CO2 (R00268, EC 1.1.1.42). Catalysed by isocitrate dehydrogenase: GVI51_B04829, IDP1, GVI51_H03443.
  (S)-Malate <=> Fumarate. (S)-Malate <=> Fumarate + H2O (R01082, EC 4.2.1.2). Catalysed by fumarate hydratase, class II: GVI51_A00869 (2886317).
  D-Glucose 1-phosphate <=> alpha-D-Glucose 6-phosphate (R00959, EC 5.4.2.2). Catalysed by phosphoglucomutase: GVI51_K03245 (2890174), PGM1 (2890378), GVI51_M02849 (2891484).
  alpha-D-Glucose 6-phosphate <=> beta-D-Glucose 6-phosphate (R02739, EC 5.1.3.15, 5.3.1.9). Catalysed by glucose-6-phosphate 1-epimerase: GVI51_K03113 (2890168); glucose-6-phosphate isomerase: PGI1 (2888511).
  beta-D-Glucose 6-phosphate <=> D-Glucono-1,5-lactone 6-phosphate. beta-D-Glucose 6-phosphate + NADP+ <=> D-Glucono-1,5-lactone 6-phosphate + NADPH + H+ (R02736, EC 1.1.1.363, 1.1.1.49). Catalysed by glucose-6-phosphate 1-dehydrogenase: ZWF1 (2889898).
  D-Glucono-1,5-lactone 6-phosphate <=> 6-Phospho-D-gluconate. D-Glucono-1,5-lactone 6-phosphate + H2O <=> 6-Phospho-D-gluconate (R02035, EC 3.1.1.31). Catalysed by 6-phosphogluconolactonase: SOL3 (2888985), GVI51_M10857 (2891386), GVI51_M06919 (2891699).
  6-Phospho-D-gluconate <=> D-Ribulose 5-phosphate. 6-Phospho-D-gluconate + NADP+ <=> D-Ribulose 5-phosphate + CO2 + NADPH + H+ (R01528, EC 1.1.1.44). Catalysed by 6-phosphogluconate dehydrogenase: GND1 (2891214).
  6-Phospho-D-gluconate <=> D-Ribulose 5-phosphate. 6-Phospho-D-gluconate + NAD+ <=> D-Ribulose 5-phosphate + CO2 + NADH + H+ (R10221, EC 1.1.1.343). Catalysed by 6-phosphogluconate dehydrogenase: GND1.
  beta-D-Glucose 6-phosphate <=> D-Glucono-1,5-lactone 6-phosphate. beta-D-Glucose 6-phosphate + NAD+ <=> D-Glucono-1,5-lactone 6-phosphate + NADH + H+ (R10907, EC 1.1.1.363). Catalysed by glucose-6-phosphate 1-dehydrogenase: ZWF1.
  alpha-D-Glucose 6-phosphate <=> beta-D-Fructose 6-phosphate (R02740, EC 5.3.1.9). Catalysed by glucose-6-phosphate isomerase: PGI1.
  alpha-D-Glucose 6-phosphate <=> D-Fructose 6-phosphate (R13199, EC 5.3.1.9). Catalysed by glucose-6-phosphate isomerase: PGI1.
  D-Glucose 1-phosphate <=> D-Glucose 6-phosphate (R08639, EC 5.4.2.2). Catalysed by phosphoglucomutase: GVI51_K03245, PGM1, GVI51_M02849.
  D-Glucose 6-phosphate <=> D-Glucose. ATP + D-Glucose <=> ADP + D-Glucose 6-phosphate (R00299, EC 2.7.1.1). Catalysed by hexokinase: GVI51_A04631 (2886356), GVI51_B00583 (2886595), GLK1 (2887872), HXK2 (2888498), GVI51_M00583 (2891598).
  D-Gluconic acid <=> 6-Phospho-D-gluconate. ATP + D-Gluconic acid <=> ADP + 6-Phospho-D-gluconate (R01737, EC 2.7.1.12). Catalysed by gluconokinase: GVI51_K11121 (2890065).
  D-Glucose 6-phosphate <=> D-Fructose 6-phosphate (R00771, EC 5.3.1.9). Catalysed by glucose-6-phosphate isomerase: PGI1.
  D-Glucose 6-phosphate <=> 1D-myo-Inositol 3-phosphate (R07324, EC 5.5.1.4). Catalysed by myo-inositol-1-phosphate synthase: INO1 (2889369).
  1D-myo-Inositol 3-phosphate <=> myo-Inositol. 1D-myo-Inositol 3-phosphate + H2O <=> myo-Inositol + Orthophosphate (R01187, EC 3.1.3.25). Catalysed by myo-inositol-1(or 4)-monophosphatase: GVI51_H00891 (2888626), GVI51_J00209 (2889912).
  Starch <=> D-Glucose 1-phosphate. Starch + Orthophosphate <=> Amylose + D-Glucose 1-phosphate (R02111, EC 2.4.1.1). Catalysed by glycogen phosphorylase: GVI51_F04521 (2887861); glycogen debranching enzyme: GDB1 (2888155).
  alpha,alpha-Trehalose <=> D-Glucose. alpha,alpha-Trehalose + H2O <=> 2 D-Glucose (R00010, EC 3.2.1.28). Catalysed by alpha,alpha-trehalase: GVI51_C04103 (2886818), GVI51_K04983 (2890507), GVI51_M10439 (2891365).
  L-Homoserine <=> O-Succinyl-L-homoserine. Succinyl-CoA + L-Homoserine <=> CoA + O-Succinyl-L-homoserine (R01777, EC 2.3.1.46). Catalysed by homoserine O-acetyltransferase/O-succinyltransferase: GVI51_J08195 (2889702).
  O-Succinyl-L-homoserine <=> Succinate + L-Cystathionine. O-Succinyl-L-homoserine + L-Cysteine <=> L-Cystathionine + Succinate (R03260, EC 2.5.1.48). Catalysed by cystathionine gamma-synthase: GVI51_H03971 (2888540), GVI51_M00451 (2891592).
  Succinate <=> Succinyl-CoA. GTP + Succinate + CoA <=> GDP + Orthophosphate + Succinyl-CoA (R00432, EC 6.2.1.4). Catalysed by succinyl-CoA synthetase alpha subunit: GVI51_I06963 (2889188); succinyl-CoA synthetase beta subunit: LSC2 (2887790).
  Succinate <=> Succinyl-CoA. ITP + Succinate + CoA <=> IDP + Orthophosphate + Succinyl-CoA (R00727, EC 6.2.1.4). Catalysed by succinyl-CoA synthetase alpha subunit: GVI51_I06963; succinyl-CoA synthetase beta subunit: LSC2.
  Succinate <=> Fumarate. Quinone + Succinate <=> Hydroquinone + Fumarate (R02164, EC 1.3.5.1). Catalysed by succinate dehydrogenase (ubiquinone) flavoprotein subunit: GVI51_J00737 (2889870); succinate dehydrogenase (ubiquinone) iron-sulfur subunit: GVI51_C03003 (2886893), GVI51_E03575 (2887279); succinate dehydrogenase (ubiquinone) cytochrome b560 subunit: GVI51_D01859 (2887163); succinate dehydrogenase (ubiquinone) membrane anchor subunit: GVI51_F05489 (2887919).
  L-Threonine <=> Glycine. L-Threonine <=> Glycine + Acetaldehyde (R00751, EC 4.1.2.48). Catalysed by threonine aldolase: GVI51_I01155 (2889121).
  L-Threonine <=> 2-Oxobutanoate. L-Threonine <=> 2-Oxobutanoate + Ammonia (R00996, EC 4.3.1.19). Catalysed by threonine dehydratase: GVI51_I04895; L-serine/L-threonine ammonia-lyase: GVI51_B00121.
  Fe-coproporphyrin III <=> Coproporphyrin III. Fe-coproporphyrin III + 2 H+ <=> Coproporphyrin III + Fe2+ (R11329, EC 4.99.1.9). Catalysed by protoporphyrin/coproporphyrin ferrochelatase: HEM15.
  Aminofructose 6-phosphate <=> Iminoerythrose 4-phosphate. Aminofructose 6-phosphate + D-Ribose 5-phosphate <=> Iminoerythrose 4-phosphate + Sedoheptulose 7-phosphate (R06590, EC 2.2.1.1). Catalysed by transketolase: TKL1.
  AMP <=> ADP. ADP + H2O <=> AMP + Orthophosphate (R00122, EC 3.6.1.5). Catalysed by Golgi apyrase: GVI51_H09647.
  AMP <=> ADP. ATP + AMP <=> 2 ADP (R00127, EC 2.7.4.3). Catalysed by adenylate kinase: ADK1 (2890071); adenylate kinase: GVI51_I03091 (2889056).
  AMP <=> IMP. AMP + H2O <=> IMP + Ammonia (R00181, EC 3.5.4.6). Catalysed by AMP deaminase: GVI51_G07249 (2888227).
  IMP <=> 1-(5'-Phosphoribosyl)-5-formamido-4-imidazolecarboxamide. IMP + H2O <=> 1-(5'-Phosphoribosyl)-5-formamido-4-imidazolecarboxamide (R01127, EC 3.5.4.10). Catalysed by phosphoribosylaminoimidazolecarboxamide formyltransferase / IMP cyclohydrolase: GVI51_A03201 (2886330).
  IMP <=> Xanthosine 5'-phosphate. IMP + NAD+ + H2O <=> Xanthosine 5'-phosphate + NADH + H+ (R01130, EC 1.1.1.205). Catalysed by IMP dehydrogenase: GVI51_K10593 (2890108).
  Xanthosine 5'-phosphate <=> Xanthine. Xanthosine 5'-phosphate + Diphosphate <=> Xanthine + 5-Phospho-alpha-D-ribose 1-diphosphate (R02142, EC 2.4.2.8). Catalysed by hypoxanthine phosphoribosyltransferase: HPT1 (2887671).
  Xanthosine <=> Xanthine. Xanthosine + Orthophosphate <=> Xanthine + alpha-D-Ribose 1-phosphate (R02297, EC 2.4.2.1). Catalysed by purine-nucleoside phosphorylase: GVI51_J08635 (2889677).
  AMP <=> ADP. Nucleoside triphosphate + AMP <=> NDP + ADP (R00333, EC 2.7.4.10). Catalysed by nucleoside-triphosphate--adenylate kinase: GVI51_L11847 (2890949).
  L-Asparagine <=> L-Aspartate. L-Asparagine + H2O <=> L-Aspartate + Ammonia (R00485, EC 3.5.1.1). Catalysed by L-asparaginase: GVI51_H06963 (2888476).
  Sulfate <=> Adenylyl sulfate. ATP + Sulfate <=> Diphosphate + Adenylyl sulfate (R00529, EC 2.7.7.4). Catalysed by sulfate adenylyltransferase: MET3 (2886500).
  L-Asparagine <=> L-Aspartate. ATP + L-Aspartate + L-Glutamine + H2O <=> AMP + Diphosphate + L-Asparagine + L-Glutamate (R00578, EC 6.3.5.4). Catalysed by asparagine synthase (glutamine-hydrolysing): ASN2 (2889393).
  Ethanol <=> Acetaldehyde. Ethanol + NADP+ <=> Acetaldehyde + NADPH + H+ (R00746, EC 1.1.1.2). Catalysed by alcohol dehydrogenase (NADP+): ADH6 (2888763), GVI51_M14025 (2891617).
  Ethanol <=> Acetaldehyde. Ethanol + NAD+ <=> Acetaldehyde + NADH + H+ (R00754, EC 1.1.1.1). Catalysed by S-(hydroxymethyl)glutathione dehydrogenase / alcohol dehydrogenase: GVI51_L00891 (2890912); alcohol dehydrogenase, propanol-preferring: ADH1 (2889230), GVI51_J01353 (2889843).
  5-Phosphoribosylamine <=> 5-Phospho-alpha-D-ribose 1-diphosphate. 5-Phosphoribosylamine + Diphosphate + L-Glutamate <=> L-Glutamine + 5-Phospho-alpha-D-ribose 1-diphosphate + H2O (R01072, EC 2.4.2.14). Catalysed by amidophosphoribosyltransferase: GVI51_M13695 (2891231).
  L-Leucine <=> 4-Methyl-2-oxopentanoate. L-Leucine + 2-Oxoglutarate <=> 4-Methyl-2-oxopentanoate + L-Glutamate (R01090, EC 2.6.1.42). Catalysed by branched-chain amino acid aminotransferase: BAT1, BAT2.
  Butanoyl-CoA <=> Crotonoyl-CoA. Butanoyl-CoA + FAD <=> FADH2 + Crotonoyl-CoA (R01175, EC 1.3.3.6). Catalysed by acyl-CoA oxidase: GVI51_A03575.
  beta-D-Glucose <=> beta-D-Glucose 6-phosphate. ATP + beta-D-Glucose <=> ADP + beta-D-Glucose 6-phosphate (R01600, EC 2.7.1.1). Catalysed by hexokinase: GVI51_A04631, GVI51_B00583, GLK1, HXK2, GVI51_M00583.
  Apo-[acyl-carrier protein] <=> Acyl-carrier protein. CoA + Apo-[acyl-carrier protein] <=> Adenosine 3',5'-bisphosphate + Acyl-carrier protein (R01625, EC 2.7.8.7). Catalysed by holo-[acyl-carrier protein] synthase: GVI51_M02277 (2891457).
  alpha-D-Glucose <=> alpha-D-Glucose 6-phosphate. ATP + alpha-D-Glucose <=> ADP + alpha-D-Glucose 6-phosphate (R01786, EC 2.7.1.1). Catalysed by hexokinase: GVI51_A04631, GVI51_B00583, GLK1, HXK2, GVI51_M00583.
  Homoisocitrate <=> 2-Oxoadipate. Homoisocitrate + NAD+ <=> 2-Oxoadipate + CO2 + NADH + H+ (R01934, EC 1.1.1.87). Catalysed by homoisocitrate dehydrogenase: LYS12 (2888168).
  2-Hexaprenyl-3-methyl-5-hydroxy-6-methoxy-1,4-benzoquinone <=> Ubiquinone-6. 2-Hexaprenyl-3-methyl-5-hydroxy-6-methoxy-1,4-benzoquinone + S-Adenosyl-L-methionine <=> Ubiquinone-6 + S-Adenosyl-L-homocysteine (R02175, EC 2.1.1.64). Catalysed by polyprenyldihydroxybenzoate methyltransferase / 3-demethylubiquinol 3-O-methyltransferase: GVI51_I07425.
  N-Acetylornithine <=> N-Acetyl-L-glutamate 5-semialdehyde. N-Acetylornithine + 2-Oxoglutarate <=> N-Acetyl-L-glutamate 5-semialdehyde + L-Glutamate (R02283, EC 2.6.1.11). Catalysed by acetylornithine aminotransferase: ARG8 (2886668).
  Long-chain acyl-CoA <=> Long-chain fatty acid. Long-chain acyl-CoA + H2O <=> Long-chain fatty acid + CoA (R09450, EC 3.1.2.2). Catalysed by acyl-coenzyme A thioesterase 1/2/4: GVI51_B03993 (2886669).
  (R,R)-Butane-2,3-diol <=> (R)-Acetoin. (R,R)-Butane-2,3-diol + NAD+ <=> (R)-Acetoin + NADH + H+ (R02946, EC 1.1.1.4). Catalysed by (R,R)-butanediol dehydrogenase / meso-butanediol dehydrogenase / diacetyl reductase: GVI51_D00077 (2887040).
  5-Phosphoribosylamine <=> 5'-Phosphoribosylglycinamide. ATP + 5-Phosphoribosylamine + Glycine <=> ADP + Orthophosphate + 5'-Phosphoribosylglycinamide (R04144, EC 6.3.4.13). Catalysed by phosphoribosylamine--glycine ligase / phosphoribosylformylglycinamidine cyclo-ligase: GVI51_H07799 (2888543).
  5'-Phosphoribosylglycinamide <=> 5'-Phosphoribosyl-N-formylglycinamide. 10-Formyltetrahydrofolate + 5'-Phosphoribosylglycinamide <=> Tetrahydrofolate + 5'-Phosphoribosyl-N-formylglycinamide (R04325, EC 2.1.2.2). Catalysed by phosphoribosylglycinamide formyltransferase: GVI51_F02475 (2887708).
  5'-Phosphoribosyl-N-formylglycinamide <=> 2-(Formamido)-N1-(5'-phosphoribosyl)acetamidine. ATP + 5'-Phosphoribosyl-N-formylglycinamide + L-Glutamine + H2O <=> ADP + Orthophosphate + 2-(Formamido)-N1-(5'-phosphoribosyl)acetamidine + L-Glutamate (R04463, EC 6.3.5.3). Catalysed by phosphoribosylformylglycinamidine synthase: GVI51_K04345 (2890000).
  2-(Formamido)-N1-(5'-phosphoribosyl)acetamidine <=> Aminoimidazole ribotide. ATP + 2-(Formamido)-N1-(5'-phosphoribosyl)acetamidine <=> ADP + Orthophosphate + Aminoimidazole ribotide (R04208, EC 6.3.3.1). Catalysed by phosphoribosylamine--glycine ligase / phosphoribosylformylglycinamidine cyclo-ligase: GVI51_H07799.
  1-(5-Phospho-D-ribosyl)-5-amino-4-imidazolecarboxylate <=> Aminoimidazole ribotide. 1-(5-Phospho-D-ribosyl)-5-amino-4-imidazolecarboxylate <=> Aminoimidazole ribotide + CO2 (R04209, EC 4.1.1.21). Catalysed by phosphoribosylaminoimidazole carboxylase: ADE2 (2890129).
  1-(5-Phospho-D-ribosyl)-5-amino-4-imidazolecarboxylate <=> 1-(5'-Phosphoribosyl)-5-amino-4-(N-succinocarboxamide)-imidazole. ATP + 1-(5-Phospho-D-ribosyl)-5-amino-4-imidazolecarboxylate + L-Aspartate <=> ADP + Orthophosphate + 1-(5'-Phosphoribosyl)-5-amino-4-(N-succinocarboxamide)-imidazole (R04591, EC 6.3.2.6). Catalysed by phosphoribosylaminoimidazole-succinocarboxamide synthase: GVI51_I04191 (2889051).
  1-(5'-Phosphoribosyl)-5-amino-4-(N-succinocarboxamide)-imidazole <=> 1-(5'-Phosphoribosyl)-5-amino-4-imidazolecarboxamide. 1-(5'-Phosphoribosyl)-5-amino-4-(N-succinocarboxamide)-imidazole <=> Fumarate + 1-(5'-Phosphoribosyl)-5-amino-4-imidazolecarboxamide (R04559, EC 4.3.2.2). Catalysed by adenylosuccinate lyase: GVI51_B02717 (2886512).
  1-(5'-Phosphoribosyl)-5-amino-4-imidazolecarboxamide <=> 1-(5'-Phosphoribosyl)-5-formamido-4-imidazolecarboxamide. 10-Formyltetrahydrofolate + 1-(5'-Phosphoribosyl)-5-amino-4-imidazolecarboxamide <=> Tetrahydrofolate + 1-(5'-Phosphoribosyl)-5-formamido-4-imidazolecarboxamide (R04560, EC 2.1.2.3). Catalysed by phosphoribosylaminoimidazolecarboxamide formyltransferase / IMP cyclohydrolase: GVI51_A03201.
  Homoisocitrate <=> (Z)-But-1-ene-1,2,4-tricarboxylate. Homoisocitrate <=> (Z)-But-1-ene-1,2,4-tricarboxylate + H2O (R04371, EC 4.2.1.36). Catalysed by homoaconitate hydratase: GVI51_K10813 (2890081).
  Lathosterol <=> 7-Dehydrocholesterol. Lathosterol + 2 Ferrocytochrome b5 + Oxygen + 2 H+ <=> 7-Dehydrocholesterol + 2 Ferricytochrome b5 + 2 H2O (R07215, EC 1.14.19.20). Catalysed by Delta7-sterol 5-desaturase: ERG3.
  meso-2,3-Butanediol <=> (S)-Acetoin. meso-2,3-Butanediol + NAD+ <=> (S)-Acetoin + NADH + H+ (R10504, EC 1.1.1.-). Catalysed by (R,R)-butanediol dehydrogenase / meso-butanediol dehydrogenase / diacetyl reductase: GVI51_D00077.
  Very-long-chain (3R)-3-hydroxyacyl-CoA <=> Very-long-chain 3-oxoacyl-CoA. Very-long-chain (3R)-3-hydroxyacyl-CoA + NADP+ <=> Very-long-chain 3-oxoacyl-CoA + NADPH + H+ (R10826, EC 1.1.1.330). Catalysed by 17beta-estradiol 17-dehydrogenase / very-long-chain 3-oxoacyl-CoA reductase: IFA38 (2888772).
  Very-long-chain (3R)-3-hydroxyacyl-CoA <=> Very-long-chain trans-2,3-dehydroacyl-CoA. Very-long-chain (3R)-3-hydroxyacyl-CoA <=> Very-long-chain trans-2,3-dehydroacyl-CoA + H2O (R10827, EC 4.2.1.134). Catalysed by very-long-chain (3R)-3-hydroxyacyl-CoA dehydratase: GVI51_L03377 (2890739).
  Very-long-chain trans-2,3-dehydroacyl-CoA <=> Very-long-chain acyl-CoA. Very-long-chain acyl-CoA + NADP+ <=> Very-long-chain trans-2,3-dehydroacyl-CoA + NADPH + H+ (R10828, EC 1.3.1.93). Catalysed by very-long-chain enoyl-CoA reductase: GVI51_K01683 (2890031).
  UDP-glucose <=> D-Glucose 1-phosphate. UTP + D-Glucose 1-phosphate <=> Diphosphate + UDP-glucose (R00289, EC 2.7.7.9). Catalysed by UTP--glucose-1-phosphate uridylyltransferase: UGP1 (2890675).
  UDP-glucose <=> Amylose. UDP-glucose + Amylose <=> UDP + Amylose (R00292, EC 2.4.1.11). Catalysed by glycogen synthase: GVI51_F04345 (2887785), GVI51_K10439 (2890101); glycogenin: GVI51_H02475 (2888809).
  D-Fructose <=> D-Fructose 6-phosphate. ATP + D-Fructose <=> ADP + D-Fructose 6-phosphate (R00760, EC 2.7.1.1). Catalysed by hexokinase: GVI51_A04631, GVI51_B00583, GLK1, HXK2, GVI51_M00583.
  UDP-glucose <=> alpha,alpha'-Trehalose 6-phosphate. UDP-glucose + alpha-D-Glucose 6-phosphate <=> UDP + alpha,alpha'-Trehalose 6-phosphate (R02737, EC 2.4.1.15). Catalysed by trehalose 6-phosphate synthase: TPS1 (2889421); trehalose 6-phosphate synthase/phosphatase: TPS2 (2888142).
  alpha,alpha'-Trehalose 6-phosphate <=> alpha,alpha-Trehalose. alpha,alpha'-Trehalose 6-phosphate + H2O <=> alpha,alpha-Trehalose + Orthophosphate (R02778, EC 3.1.3.12). Catalysed by trehalose 6-phosphate synthase/phosphatase: TPS2.
  Episterol + 2 Ferrocytochrome b5 + Oxygen + 2 H+ <=> 5,7,24(28)-Ergostatrienol + 2 Ferricytochrome b5 + 2 H2O (R07505). Catalysed by Delta7-sterol 5-desaturase: ERG3.
  Enzyme N6-(dihydrolipoyl)lysine + NAD+ <=> Enzyme N6-(lipoyl)lysine + NADH + H+ (R07618, EC 1.8.1.4). Catalysed by dihydrolipoyl dehydrogenase: IRC15.

Other genes on the map
  GVI51_G02805 (2888349): uncharacterized protein [K01568; EC 4.1.1.1]
  THI3 (2890819): THI3 [K01568; EC 4.1.1.1]
  PDC (2891742): PDC [K01568; EC 4.1.1.1]
  GVI51_H02145 (2888666): uncharacterized protein [K22337]
  GVI51_J06325 (2889539): uncharacterized protein [K22337]

Modules complete in this genome
  Valine/isoleucine biosynthesis, pyruvate => valine / 2-oxobutanoate => isoleucine (M00019)
  Shikimate pathway, phosphoenolpyruvate + erythrose-4P => chorismate (M00022)
  Tryptophan biosynthesis, chorismate => tryptophan (M00023)
  Phenylalanine biosynthesis, chorismate => phenylpyruvate => phenylalanine (M00024)
  C10-C20 isoprenoid biosynthesis, non-plant eukaryotes (M00367)
  Histidine biosynthesis, PRPP => histidine (M00026)
  Glyoxylate cycle (M00012)
  Ergocalciferol biosynthesis, FPP => ergosterol/ergocalciferol (M00102)
  Threonine biosynthesis, aspartate => homoserine => threonine (M00018)
  C5 isoprenoid biosynthesis, mevalonate pathway (M00095)
  Leucine biosynthesis, 2-oxoisovalerate => 2-oxoisocaproate (M00432)
  Heme biosynthesis, animals and fungi, glycine => heme (M00868)
